One subsystem of task3_part1 (Omid-SH/COBRA-toolbox), a genome-scale metabolic model of an organism or community that the file does not name: 22 reactions.
The model file names no subsystems; reactions are grouped by the subsystem or pathway that their identifiers have in BiGG, VMH, KEGG or MetaCyc, so a group may be only a fragment of its pathway.

- D-Erythrose 4-phosphate + H2O + Phosphoenolpyruvate -> 2-Dehydro-3-deoxy-D-arabino-heptonate 7-phosphate + Phosphate in the cytosol. 3-deoxy-D-arabino-heptulosonate 7-phosphate synthetase (EC 2.5.1.54), no gene assigned.
- 2-Dehydro-3-deoxy-D-arabino-heptonate 7-phosphate -> 3-Dehydroquinate + Phosphate in the cytosol. 3-dehydroquinate synthase (EC 4.2.3.4), no gene assigned.
- 3-Dehydroquinate -> 3-Dehydroshikimate + H2O in the cytosol. 3-dehydroquinate dehydratase, irreversible (EC 4.2.1.10), no gene assigned.
- 3-Dehydroshikimate + H+ + NADPH <-> Shikimate + NADP+ in the cytosol. Shikimate dehydrogenase (EC 1.1.1.25, 1.1.1.282), no gene assigned.
- ATP C10H12N5O13P3 + Shikimate -> ADP C10H12N5O10P2 + H+ + Shikimate 5-phosphate in the cytosol. Shikimate kinase (EC 2.7.1.71), no gene assigned.
- Shikimate 5-phosphate + Phosphoenolpyruvate <-> 5-O-(1-Carboxyvinyl)-3-phosphoshikimate + Phosphate in the cytosol. 3-phosphoshikimate 1-carboxyvinyltransferase (EC 2.5.1.19), no gene assigned.
- 5-O-(1-Carboxyvinyl)-3-phosphoshikimate -> Chorismate + Phosphate in the cytosol. Chorismate synthase (EC 4.2.3.5), no gene assigned.
- Chorismate + gln-L -> Anthranilate + glu-L + H+ + Pyruvate in the cytosol. Anthranilate synthase (EC 4.1.3.27), no gene assigned.
- Anthranilate + Acetyl-CoA -> N-Acetylanthranilate + CoA in the cytosol. Acetyl-CoA:anthranilate acetyltransferase, no gene assigned.
- Anthranilate + 5-Phospho-alpha-D-ribose 1-diphosphate -> N-(5-Phospho-D-ribosyl)anthranilate + Diphosphate in the cytosol. Anthranilate phosphoribosyltransferase (EC 2.4.2.18), no gene assigned.
- N-(5-Phospho-D-ribosyl)anthranilate -> 1-(2-Carboxyphenylamino)-1-deoxy-D-ribulose 5-phosphate in the cytosol. Phosphoribosylanthranilate isomerase (irreversible) (EC 5.3.1.24), no gene assigned.
- 1-(2-Carboxyphenylamino)-1-deoxy-D-ribulose 5-phosphate + H+ -> C'-(3-Indolyl)-glycerol 3-phosphate + CO2 + H2O in the cytosol. Indole-3-glycerol-phosphate synthase (EC 4.1.1.48), no gene assigned.
- C'-(3-Indolyl)-glycerol 3-phosphate + ser-L -> Glyceraldehyde 3-phosphate + H2O + trp-L in the cytosol. Tryptophan synthase (indoleglycerol phosphate) (EC 4.2.1.20), no gene assigned.
- H2O + trp-L -> Indole + Ammonium + Pyruvate in the cytosol. Tryptophanase (L-tryptophan) (EC 4.1.99.1), no gene assigned. Closed in the default model.
- Indole + ser-L -> H2O + trp-L in the cytosol. Tryptophan synthase (indole) (EC 4.2.1.122, 4.2.1.20), no gene assigned.
- C'-(3-Indolyl)-glycerol 3-phosphate -> Glyceraldehyde 3-phosphate + Indole in the cytosol. Tryptophan synthase (indoleglycerol phosphate) (EC 4.1.2.8, 4.2.1.20), no gene assigned.
- 2-Oxoglutarate + phe-L <-> Phenylpyruvate + glu-L in the cytosol. Phenylalanine transaminase (EC 2.6.1.1, 2.6.1.5, 2.6.1.57), no gene assigned.
- 2-Oxoglutarate + tyr-L <-> 3-(4-Hydroxyphenyl)pyruvate + glu-L in the cytosol. Tyrosine transaminase (EC 2.6.1.1, 2.6.1.5, 2.6.1.57), no gene assigned.
- Chorismate -> Prephenate in the cytosol. Chorismate mutase (EC 5.4.99.5), no gene assigned.
- NAD+ + Prephenate -> 3-(4-Hydroxyphenyl)pyruvate + CO2 + NADH in the cytosol. Prephenate dehydrogenase (EC 1.3.1.12), no gene assigned.
- H+ + Prephenate -> CO2 + H2O + Phenylpyruvate in the cytosol. Prephenate dehydratase (EC 4.2.1.51, 4.2.1.91), no gene assigned.
- Phosphotyrosine + H2O -> tyr-L + Phosphate in the periplasm. Phospho-L-tyrosine phosphatase (periplasmic), no gene assigned.

Subsystem: Tyrosine, Tryptophan, and Phenylalanine Metabolism